A KEGG organism pathway
Organism: Caulobacter vibrioides CB15 (Prokaryotes > Bacteria > Alphaproteobacteria > Caulobacter)
Genes are placed on KEGG's reference pathway by orthology. The organism may not use every step.

## Interactions and regulation (reference wiring, genes placed by orthology)
Key: -> activation, -| inhibition, => induced expression, =| repressed expression, --- binding, -+- dissociation, ..> indirect effect, -/- lost interaction, ... state change.
Orthophosphate is linked to CC_0289 [phoR] (relation type not given)
CC_0289 [phoR] -> CC_0294 [phoB] (phosphorylation)
Potassium cation is linked to CC_2932 [envZ] (relation type not given)
CC_2932 [envZ] -> CC_2931 [ompR] (phosphorylation)
Potassium cation -> CC_1594 [kdpD]
CC_1594 [kdpD] -> CC_1595 [kdpE] (phosphorylation)
CC_1595 [kdpE] => CC_1591 [kdpA]; CC_1592 [kdpB]; CC_1593 [kdpC]
CC_1149 [desK] -> CC_1150 [desR] (phosphorylation)
CC_0013 [glnD] -> CC_1968 [glnB]
CC_1968 [glnB] -> CC_1740 [glnL]
CC_1740 [glnL] -> CC_1741 [glnG] (phosphorylation)
CC_1741 [glnG] => CC_3130 [glnA]/CC_3138 [glnA]/CC_1969 [glnA]
Nitrogen is linked to CC_1740 [glnL] and CC_1742 [ntrY] (relation type not given)
CC_1742 [ntrY] -> CC_1743 [ntrX] (phosphorylation)
CC_0238 [chvG] -> CC_0237 [chvI] (phosphorylation)
the complex of CC_0433 [cheA]/CC_0594 [cheA] + CC_0430 [mcp] group (CC_0430 [mcp], CC_0593 [mcp], CC_0066 [mcp], CC_0343 [mcp], CC_0428 [mcp], CC_0504 [mcp], CC_1399 [mcp], CC_1655 [mcp], CC_2317 [mcp], CC_2842 [mcp], CC_2847 [mcp], CC_3349 [mcp], CC_2281 [mcp], CC_3145 [mcp]) + CC_0434 [cheW] group (CC_0434 [cheW], CC_0764 [cheW], CC_3025 [cheW], CC_0595 [cheW]) -> CC_0591 [cheY] group (CC_0591 [cheY], CC_0432 [cheY], CC_0437 [cheY], CC_0596 [cheY], CC_3471 [cheY], CC_0588 [cheY]); CC_0597 [cheB]/CC_0436 [cheB] (phosphorylation)
CC_0597 [cheB]/CC_0436 [cheB] -| CC_0430 [mcp] group (demethylation)
CC_0435 [cheR]/CC_0598 [cheR]/CC_3472 [cheR] -> CC_0430 [mcp] group (methylation)
CC_1063 [divJ] -> CC_2462 [pleD]; CC_2463 [divK] (phosphorylation)
CC_2463 [divK] -> CC_2482 [pleC]
CC_2463 [divK] -| CC_1078 [cckA] (indirect effect)
CC_1078 [cckA] -> CC_3470 [chpT] (phosphorylation)
CC_3470 [chpT] -| cpdR (phosphorylation)
CC_3470 [chpT] -> CC_3035 [ctrA] (phosphorylation)
CC_2482 [pleC] -> CC_2462 [pleD] (phosphorylation)
CC_2462 [pleD] is linked to 3',5'-Cyclic diGMP (relation type not given)
Oxygen is linked to CC_0759 [fixL] (relation type not given)
CC_0759 [fixL] -> CC_0758 [fixJ] (phosphorylation)
CC_0758 [fixJ] => CC_0752 [fixK]
CC_0248 [regB]/CC_1768 [regB] -> CC_0247 [regA]/CC_1767 [regA] (phosphorylation)
CC_0247 [regA]/CC_1767 [regA] => CC_1210 [CYC]/CC_1632 [CYC]/CC_2935 [CYC]; CC_0472 [UQCRFS1]; CC_0473 [CYTB]; CC_0474 [CYC1]; CC_1401 [ccoN]; CC_1402 [ccoO]; CC_1403 [ccoQ]; CC_1404 [ccoP]; CC_0762 [cydA]; CC_0763 [cydB]

## Genes
CC_0289: phosphate regulon sensor histidine kinase PhoR [K07636; EC 2.7.13.3]
CC_0294: phosphate regulon response regulator PhoB [K07657]
CC_1565: alkaline phosphatase D [K01113; EC 3.1.3.1]
CC_0455: alkaline phosphatase, putative [K01113; EC 3.1.3.1]
CC_1515: phosphate ABC transporter, periplasmic phosphate-binding protein PstS, putative [K02040]
CC_0358: acid phosphatase [K09474; EC 3.1.3.2]
CC_2932: sensor histidine kinase [K07638; EC 2.7.13.3]
CC_2931: petR protein, putative [K07659]
CC_2758: serine protease HtrA [K04771; EC 3.4.21.107]
CC_1460: flagellin FljL [K02406]
CC_1461: flagellin FljK [K02406]
CC_0792: flagellin FljM [K02406]
CC_0793: flagellin FljN [K02406]
CC_0794: flagellin FljO [K02406]
CC_2976: flagellin, putative [K02406]
CC_0750: chemotaxis MotA protein [K02556]
CC_1594: sensor histidine kinase KdpD [K07646; EC 2.7.13.3]
CC_1595: transcriptional regulator KdpE [K07667]
CC_1591: potassium-transporting ATPase, A subunit [K01546]
CC_1592: potassium-transporting ATPase, B subunit [K01547; EC 7.2.2.6]
CC_1593: potassium-transporting ATPase, C subunit [K01548]
CC_1374: cytochrome c oxidase assembly protein, putative [K02259; EC 1.17.99.9]
CC_0008: chromosomal replication initiator protein DnaA [K02313]
CC_0238: sensor histidine kinase [K14980; EC 2.7.13.3]
CC_0237: DNA-binding response regulator [K14981]
CC_2273: D-alanyl-D-alanine dipeptidase [K08641; EC 3.4.13.22]
CC_3659: citrate lyase beta subunit, putative [K01644; EC 4.1.3.34]
CC_1706: hypothetical protein [K01467; EC 3.5.2.6]
CC_1149: conserved hypothetical protein [K07778; EC 2.7.13.3]
CC_1150: DNA-binding response regulator [K07693]
CC_0832: hypothetical protein [K02651]
CC_2948: pilus subunit protein PilA [K02651]
CC_2946: pilus assembly protein CpaB [K02279]
CC_2945: pilus assembly protein CpaC [K02280]
CC_2943: pilus assembly protein CpaE [K02282]
CC_2942: pilus assembly protein CpaF [K02283; EC 7.4.2.8]
CC_2941: hypothetical protein [K12510]
CC_2940: hypothetical protein [K12511]
CC_0013: [protein-pII] uridylyltransferase [K00990; EC 2.7.7.59]
CC_1968: nitrogen regulatory protein P-II 1 [K04751]
CC_1740: nitrogen regulation protein NR(II) [K07708; EC 2.7.13.3]
CC_1741: nitrogen regulation protein NR(I) [K07712]
CC_3130: glutamine synthetase family protein [K01915; EC 6.3.1.2]
CC_3138: glutamine synthetase family protein [K01915; EC 6.3.1.2]
CC_1969: glutamine synthetase, class I [K01915; EC 6.3.1.2]
CC_1742: nitrogen regulation protein NtrY [K13598; EC 2.7.13.3]
CC_1743: nitrogen regulation protein NtrX [K13599]
CC_0894: acetyl-CoA acetyltransferase [K00626; EC 2.3.1.9]
CC_3462: thiolase family protein [K00626; EC 2.3.1.9]
CC_0510: acetyl-CoA acetyltransferase [K00626; EC 2.3.1.9]
CC_0265: thiolase family protein [K00626; EC 2.3.1.9]
CC_1967: conserved hypothetical protein [K00626; EC 2.3.1.9]
CC_0779: thiolase family protein [K00626; EC 2.3.1.9]
CC_3111: thiolase family protein [K00626; EC 2.3.1.9]
CC_0077: fatty oxidation complex, beta subunit, putative [K00626; EC 2.3.1.9]
CC_1432: thiolase family protein [K00626; EC 2.3.1.9]
CC_0628: sodium:dicarboxylate symporter family protein [K11103]
CC_3599: RNA polymerase sigma-54 factor [K03092]
CC_0435: chemotaxis protein methyltransferase CheR [K00575; EC 2.1.1.80]
CC_0598: chemotaxis protein methyltransferase CheR [K00575; EC 2.1.1.80]
CC_3472: chemotaxis protein methyltransferase CheR [K00575; EC 2.1.1.80]
CC_0430: methyl-accepting chemotaxis protein McpA [K03406]
CC_0593: methyl-accepting chemotaxis protein McpK [K03406]
CC_0066: methyl-accepting chemotaxis protein McpQ [K03406]
CC_0343: methyl-accepting chemotaxis protein McpC [K03406]
CC_0428: methyl-accepting chemotaxis protein McpB [K03406]
CC_0504: methyl-accepting chemotaxis protein McpN [K03406]
CC_1399: methyl-accepting chemotaxis protein McpP [K03406]
CC_1655: methyl-accepting chemotaxis protein McpD [K03406]
CC_2317: methyl-accepting chemotaxis protein McpM [K03406]
CC_2842: methyl-accepting chemotaxis protein McpO [K03406]
CC_2847: methyl-accepting chemotaxis protein McpI [K03406]
CC_3349: methyl-accepting chemotaxis protein McpH [K03406]
CC_2281: methyl-accepting chemotaxis protein McpE [K03406]
CC_3145: methyl-accepting chemotaxis protein McpJ [K03406]
CC_0434: chemotaxis protein CheW [K03408]
CC_0764: chemotaxis protein CheW [K03408]
CC_3025: chemotaxis protein CheW [K03408]
CC_0595: chemotaxis protein CheW [K03408]
CC_0433: chemotaxis protein CheA [K03407; EC 2.7.13.3]
CC_0594: chemotaxis protein CheA [K03407; EC 2.7.13.3]
CC_0591: chemotaxis protein CheYII [K03413]
CC_0432: chemotaxis protein CheYI [K03413]
CC_0437: chemotaxis protein CheYII [K03413]
CC_0596: chemotaxis protein CheYIV [K03413]
CC_3471: chemotaxis protein CheYIV [K03413]
CC_0588: chemotaxis protein CheYI [K03413]
CC_0597: protein-glutamate methylesterase [K03412; EC 3.1.1.61, 3.5.1.44]
CC_0436: protein-glutamate methylesterase [K03412; EC 3.1.1.61, 3.5.1.44]
CC_2482: non-motile and phage-resistance protein [K07716; EC 2.7.13.3]
CC_2462: stalked-cell differentiation controlling protein [K02488; EC 2.7.7.65]
CC_1063: sensor histidine kinase DivJ [K11357; EC 2.7.13.3]
CC_2463: polar differentiation response regulator [K11443]
CC_1078: cell cycle histidine kinase CckA [K13587; EC 2.7.13.3]
CC_3470: hypothetical protein [K13588]
CC_3035: cell cycle transcriptional regulator CtrA [K13584]
cpdR (CC_0744): CpdR [K13589]
CC_0759: sensory box histidine kinase FixL [K14986; EC 2.7.13.3]
CC_0758: DNA-binding response regulator, LuxR family [K14987]
CC_0752: transcriptional regulator, Crp family [K15861]
CC_0276: glutaminase A [K01425; EC 3.5.1.2]
CC_0248: sensor histidine kinase [K15011; EC 2.7.13.3]
CC_1768: sensor histidine kinase [K15011; EC 2.7.13.3]
CC_0247: response regulator [K15012]
CC_1767: response regulator [K15012]
CC_0472: ubiquinol-cytochrome c reductase, iron-sulfur subunit [K00411; EC 7.1.1.8]
CC_0473: ubiquinol-cytochrome c reductase, cytochrome b [K00412]
CC_0474: ubiquinol-cytochrome c reductase, cytochrome c1 [K00413]
CC_1210: cytochrome c family protein [K08738]
CC_1632: cytochrome c family protein [K08738]
CC_2935: cytochrome c, membrane-bound [K08738]
CC_1401: cytochrome c oxidase, CcoN subunit [K00404; EC 7.1.1.9]
CC_1402: cytochrome c oxidase, CcoO subunit [K00405]
CC_1403: cytochrome c oxidase, CcoQ subunit [K00407]
CC_1404: cytochrome c oxidase, CcoP subunit [K00406]
CC_0762: cytochrome d ubiquinol oxidase subunit I [K00425; EC 7.1.1.7]
CC_0763: cytochrome d ubiquinol oxidase subunit II [K00426; EC 7.1.1.7]
CC_1318: outer membrane protein TolC, putative [K12340]
CC_1015: type I secretion system outer membrane protein RsaF [K12340]
hfsD (CC_2432): HfsD [K01991]
CC_0169: conserved hypothetical protein [K01991]
CC_2368: phosphotyrosine protein phosphatase [K25307; EC 3.1.3.48]
CC_2227: glycosyl hydrolase, family 9 [K01179; EC 3.2.1.4]
CC_2708: transcriptional regulator, putative [K07165]
CC_0982: regulatory protein PupR, putative [K07165]

## Compounds on the reference map, across all species
Oxygen; Orthophosphate; L-Glutamate; D-Glucose; Manganese; Oxaloacetate; Zinc cation; Succinate; L-Aspartate; L-Glutamine; Copper; Nitrite; D-Glucose 6-phosphate; Fumarate; (S)-Malate; Citrate; Acetoacetate; Potassium cation; Nitrate; Hydrogen; Nickel; Magnesium cation; Ubiquinone; L-Noradrenaline; Nitrogen; L-Adrenaline; Menaquinone; L-Fucose; Trimethylamine N-oxide; Bacitracin; Tetrathionate; (3R)-3-Hydroxydodecanoyl-[acyl-carrier protein]; 2-Demethylmenaquinone; Fe-enterobactin; Vancomycin; Lead; Polymyxin B; N-(3-(S)-Hydroxybutyryl)homoserine lactone; 3-Hydroxy-palmitic acid methyl ester; Ramoplanin A2; Colistin sulfate; Fe3+; AI-2; 3',5'-Cyclic diGMP; CAI-1; 12-Methyltetradecanoic acid; cis-11-Methyl-2-dodecenoic acid; AIP-1; CSP; CSP; AIP-2; AIP-3; AIP-4; AgrD1 peptide

This pathway is Two-component system - Caulobacter vibrioides CB15.
KEGG pathway ccr02020
Class: Environmental Information Processing > Signal transduction

Two-component signal transduction systems enable bacteria to sense, respond, and adapt to changes in their environment or in their intracellular state. Each two-component system consists of a sensor protein-histidine kinase (HK) and a response regulator (RR). In the prototypical two-component pathway, the sensor HK phosphorylates its own conserved His residue in response to a signal(s) in the environment. Subsequently, the phosphoryl group of HK is transferred onto a specific Asp residue on the RR. The activated RR can then effect changes in cellular physiology, often by regulating gene expression. Two-component pathways thus often enable cells to sense and respond to stimuli by inducing changes in transcription.
